Amino acids and related molecules in an organism or community that the file does not name
Subsystem of SRR9275158.asm1 (Gibbons-Lab/2021_microbiome_course_data), a genome-scale metabolic model of an organism or community that the file does not name. It holds 17 reactions and 11 genes.
The model file names no subsystems; reactions are grouped by the subsystem or pathway that their identifiers have in BiGG, VMH, KEGG or MetaCyc, so a group may be only a fragment of its pathway.

1. Tetrahydrodipicolinate acetyltransferase, EC 2.3.1.-, 2.3.1.89
   Acetyl-CoA + H2O + 2,3,4,5-Tetrahydrodipicolinate <-> N Acetyl L 2 amino 6 oxopimelate + CoA  (cytosol)
   Rhea 13085, 13086; KEGG R04364; MetaNetX MNXR95864

2. Acetyl L L diaminopimelate aminotransferase
   N Acetyl L 2 amino 6 oxopimelate + L-Glutamate -> N6 Acetyl LL 2 6 diaminopimelate + 2-Oxoglutarate  (cytosol)
   Genes: k141_19_4
   MetaNetX MNXR95903

3. N6 acetyl LL 2 6 diaminoheptanedioate amidohydrolase
   N6 Acetyl LL 2 6 diaminopimelate + H2O <-> LL-2,6-Diaminoheptanedioate + Acetate  (cytosol)
   MetaNetX MNXR95477

4. Histidinol phosphate transaminase, EC 2.6.1.9
   L-Glutamate + 3-(Imidazol-4-yl)-2-oxopropyl phosphate <-> 2-Oxoglutarate + L-Histidinol phosphate  (cytosol)
   Genes: k141_126_11
   Rhea 23744, 23745; KEGG R03243; MetaNetX MNXR95852

5. Ornithine transaminase, EC 2.6.1.13
   2-Oxoglutarate + L Ornithine -> L-Glutamate 5-semialdehyde + L-Glutamate  (cytosol)
   Genes: k141_137_61
   Rhea 25160, 25161; KEGG R00667; MetaNetX MNXR102220

6. Ornithine transacetylase, EC 2.3.1.35
   N2-Acetyl-L-ornithine + L-Glutamate <-> N-Acetyl-L-glutamate + L Ornithine  (cytosol)
   Rhea 15349, 15350; KEGG R02282; MetaNetX MNXR102221

7. Dihydroxy acid dehydratase  2 3 dihydroxy 3 methylpentanoate
   (R)-2,3-Dihydroxy-3-methylpentanoate -> R 2 Oxo 3 methylpentanoate + H2O  (cytosol)
   Genes: k141_51_7
   MetaNetX MNXR97360

8. Isoleucine dehydrogenase, EC 1.4.1.20, 1.4.1.9
   H2O + L-Isoleucine + NAD+ <-> R 2 Oxo 3 methylpentanoate + H+ + NADH + Ammonium  (cytosol)
   MetaNetX MNXR100816

9. Imidazole glycerol 3 phosphate synthase, EC 2.4.2.-, 4.1.3.-
   L-Glutamine + 5-[(5-phospho-1-deoxyribulos-1-ylamino)methylideneamino]-1-(5-phosphoribosyl)imidazole-4-carboxamide -> 5-Amino-1-(5-Phospho-D-ribosyl)imidazole-4-carboxamide + D-erythro-1-(Imidazol-4-yl)glycerol 3-phosphate + L-Glutamate + H+  (cytosol)
   Genes: k141_129_9 or (k141_129_7 and k141_129_9)
   Rhea 24793, 24794; KEGG R04558; MetaNetX MNXR100811

10. Imidazoleglycerol phosphate dehydratase, EC 4.2.1.19
   D-erythro-1-(Imidazol-4-yl)glycerol 3-phosphate -> H2O + 3-(Imidazol-4-yl)-2-oxopropyl phosphate  (cytosol)
   Genes: k141_126_12
   Rhea 11040, 11041; KEGG R03457; MetaNetX MNXR100813

11. Imidazolonepropionase, EC 3.5.2.7
   4-Imidazolone-5-propanoate + H2O -> N-Formimidoyl-L-glutamate  (cytosol)
   Genes: k141_88_109
   Rhea 23660, 23661; KEGG R02288; MetaNetX MNXR100896

12. L methionine R oxide reductase  trdrd
   L methionine R oxide + Reduced thioredoxin -> H2O + L-Methionine + Oxidized thioredoxin  (cytosol)
   MetaNetX MNXR101485

13. L methionine S oxide reductase  trdrd, EC 1.8.4.13, 1.8.4.14
   L Methionine S oxide + Reduced thioredoxin -> H2O + L-Methionine + Oxidized thioredoxin  (cytosol)
   KEGG R02025; MetaNetX MNXR101484

14. Phosphoribosyl AMP cyclohydrolase, EC 3.5.4.19
   H2O + 1-(5-Phosphoribosyl)-AMP -> 1-(5-Phosphoribosyl)-5-[(5-phosphoribosylamino)methylideneamino]imidazole-4-carboxamide  (cytosol)
   Genes: k141_129_10
   Rhea 20049, 20050; KEGG R04037; MetaNetX MNXR103154

15. Sulfinoalanine decarboxylase, EC 4.1.1.15, 4.1.1.29
   L-Cysteate + H+ -> CO2 + Taurine  (cytosol)
   Rhea 25221, 25222; KEGG R01682; MetaNetX MNXR101032

16. Tryptophanase  L cysteine, EC 4.4.1.1, 4.4.1.28, 4.4.1.8
   L-Cysteine + H2O -> Hydrogen sulfide + Ammonium + Pyruvate  (cytosol)
   Genes: k141_98_38
   Rhea 24931, 24932; KEGG R00782; MetaNetX MNXR96994

17. 2 keto 4 methylthiobutyrate transamination
   2-keto-4-methylthiobutyrate + L-Aspartate -> L-Methionine + Oxaloacetate  (cytosol)
   Genes: k141_139_29
   MetaNetX MNXR105129

Genes: k141_19_4, k141_51_7, k141_126_11, k141_129_9, k141_129_7, k141_126_12, k141_88_109, k141_137_61, k141_129_10, k141_98_38, k141_139_29